One subsystem of CP050291 (sDiegoMart/coralme), a genome-scale metabolic model of an organism or community that the file does not name: 3 reactions and 3 genes.
The model file names no subsystems; reactions are grouped by the subsystem or pathway that their identifiers have in BiGG, VMH, KEGG or MetaCyc, so a group may be only a fragment of its pathway.

1. Acetyl-CoA synthase (propionate), EC 6.2.1.17
   ATP + CoA + Propionate (n-C3:0) -> AMP + Diphosphate + Propanoyl-CoA  (cytosol)
   Genes: G_PA14_18150 [HAV28_15835]

2. (S)-Methylmalonate semialdehyde:NAD+ oxidoreductase (CoA-propanoylating), EC 1.2.1.27, 1.2.1.18
   NAD+ + CoA + (S)-Methylmalonate semialdehyde -> NADH + CO2 + Propanoyl-CoA  (cytosol)
   Genes: G_PA14_01600 [HAV28_03165]

3. 1-Aminocyclopropane-1-carboxylate endolyase (deaminating), EC 3.5.99.7
   H2O + 1-Aminocyclopropane-1-carboxylate -> Ammonium + 2-Oxobutanoate  (cytosol)
   Genes: G_PA14_24190 [HAV28_17955]

Genes: G_PA14_18150, G_PA14_01600, G_PA14_24190

Subsystem: Propanoate metabolism